Shewanella oneidensis MR-1 (ModelSEED/ProjectNotebooks): Glycerophospholipid metabolism
Organism: Shewanella oneidensis
5 reactions and 3 genes.
The model file names no subsystems; reactions are grouped by the subsystem or pathway that their identifiers have in BiGG, VMH, KEGG or MetaCyc, so a group may be only a fragment of its pathway.

1. sn-Glycero-3-phosphocholine glycerophosphohydrolase (rxn00758), EC 3.1.4.2, 3.1.4.46
   Glycerophosphocholine + H2O ⇌ Glycerol-3-phosphate + Choline  (cytosol)
   Genes: peg_551

2. sn-Glycero-3-phosphoethanolamine glycerophosphohydrolase (rxn01073), EC 3.1.4.2, 3.1.4.46
   H2O + Glycerophosphoethanolamine ⇌ Glycerol-3-phosphate + Aminoethanol  (cytosol)
   Genes: peg_551

3. sn-Glycerol-3-phosphate:NADP+ 2-oxidoreductase (rxn00612), EC 1.1.1.94
   Glycerol-3-phosphate + NADP ⇌ Glycerone-phosphate + NADPH + H+  (cytosol)
   Genes: peg_54

4. sn-Glycerol-3-phosphate:NAD+ 2-oxidoreductase (rxn00611), EC 1.1.1.8, 1.1.1.94
   Glycerol-3-phosphate + NAD ⇌ Glycerone-phosphate + H+ + NADH  (cytosol)
   Genes: peg_54

5. sn-Glycerol-3-phosphate:(acceptor) 2-oxidoreductase (rxn00616), EC 1.1.5.3, 1.1.99.5
   Glycerol-3-phosphate + FAD ⇌ Glycerone-phosphate + FADH2  (cytosol)
   Genes: peg_913